Teichoic acid biosynthesis - Corynebacterium ulcerans 0102
KEGG pathway cue00552
Organism: Corynebacterium ulcerans 0102 (Prokaryotes > Bacteria > Actinomycetota > Corynebacterium)
Genes are placed on KEGG's reference pathway by orthology. The organism may not use every step.
Class: Metabolism > Glycan biosynthesis and metabolism

Teichoic acids (TAs) are a class of cell surface glycopolymers found in the cell wall of Gram-positive bacteria. They are anionic polymers consisting of glycerol phosphate (GroP) or ribitol phosphate (RboP) repeat units linked by phosphodiester bonds. There are two types of teichoic acids: wall teichoic acid (WTA), which is attached to peptidoglycan by a disaccharide linkage unit, and lipoteichoic acid (LTA), which is attached to the plasma membrane by the Glc-DAG anchor. The repat units of both WTA and LTA may further be modified by glycosyl residues and/or D-alanine esters, generating structural variations.

## Reactions
  di-trans,poly-cis-Undecaprenyl diphosphate => di-trans,poly-cis-Undecaprenyl phosphate. di-trans,poly-cis-Undecaprenyl diphosphate + H2O <=> di-trans,poly-cis-Undecaprenyl phosphate + Orthophosphate (R05627, EC 3.6.1.27). Catalysed by undecaprenyl-diphosphatase: bacA (CULC0102_1234); undecaprenyl-diphosphatase: CULC0102_2191.
  UDP-N-acetyl-D-glucosamine + di-trans,poly-cis-Undecaprenyl phosphate => N-Acetyl-alpha-D-glucosaminyl-diphospho-ditrans,octacis-undecaprenol. UDP-N-acetyl-D-glucosamine + di-trans,poly-cis-Undecaprenyl phosphate <=> N-Acetyl-alpha-D-glucosaminyl-diphospho-ditrans,octacis-undecaprenol + UMP (R12859, EC 2.7.8.33). Catalysed by UDP-GlcNAc:undecaprenyl-phosphate/decaprenyl-phosphate GlcNAc-1-phosphate transferase: rfe (CULC0102_1000).
